Path2Models BMID000000142412: Atrazine degradation
Organism: Singulisphaera acidiphila (strain ATCC BAA-1392 / DSM 18658 / VKM B-2454 / MOB10)
1 reaction and 6 genes.
The model assigns no subsystems; reactions are grouped by the KEGG pathway of their KEGG reaction, so a group may be only a fragment of its pathway. Arrows are two-way because the pipeline did not curate directions.

reaction | equation | compartment | EC | gene rule | PMID
MNXR5297_i: Urea amidohydrolase | 2 H(+) + urea + H2O <=> CO(2) + 2 NH4(+) | intracellular | 3.5.1.5 | Sinac_1188 or Sinac_1189 or Sinac_1190 or Sinac_1284 or Sinac_1285 or Sinac_1286 | -

Genes: Sinac_1188, Sinac_1189, Sinac_1190, Sinac_1284, Sinac_1285, Sinac_1286